One subsystem of Bacteria_sp_5 (MetabioinfomicsLab/Sanguineti_2025_code), a genome-scale metabolic model of an organism or community that the file does not name: 12 reactions and 4 genes.

1. acetaldehyde:NAD+ oxidoreductase (CoA-acetylating), EC 1.2.1.10
   NAD + CoA + Acetaldehyde <-> H+ + NADH + Acetyl-CoA  (cytosol)
   Genes: mca_mca_bin_89263_contig_138006_435_1856

2. Acetamide amidohydrolase, EC 3.5.1.4
   H2O + Acetamide -> NH3 + Acetate  (cytosol)
   Genes: mca_mca_bin_89263_contig_106256_1948_1214

3. 3-aminopropanal:NAD+ oxidoreductase, EC 1.2.1.19, 1.5.1.35
   2 H+ + NADH + beta-Alanine <-> H2O + NAD + 3-Aminopropanal  (cytosol)
   Genes: mca_mca_bin_89263_contig_118634_1313_3

4. butanal:NAD+ oxidoreductase (CoA-acylating), EC 1.2.1.10
   NAD + CoA + Butanal <-> H+ + NADH + Butyryl-CoA  (cytosol)
   Genes: mca_mca_bin_89263_contig_138006_435_1856

5. Phenylacetaldehyde:NAD+ oxidoreductase, EC 1.2.1.39
   H2O + NAD + alpha-Tolualdehyde <-> H+ + NADH + PACT  (cytosol)
   Genes: mca_mca_bin_89263_contig_118634_1355_12

6. 2-phenylacetamide amidohydrolase, EC 3.5.1.4
   H2O + H+ + 2-Phenylacetamide -> NH3 + PACT  (cytosol)
   Genes: mca_mca_bin_89263_contig_106256_1948_1214

7. Indole-3-acetamide amidohydrolase, EC 3.5.1.4
   H2O + Indole-3-acetamide -> NH3 + Indoleacetate  (cytosol)
   Genes: mca_mca_bin_89263_contig_106256_1948_1214

8. 4-Guanidinobutanamide amidohydrolase, EC 3.5.1.4
   H2O + 4-Guanidinobutanamide -> NH3 + 4-Guanidinobutanoate  (cytosol)
   Genes: mca_mca_bin_89263_contig_106256_1948_1214

9. AMID5, EC 3.5.1.4
   H2O + Acrylamide -> NH3 + Acrylate  (cytosol)
   Genes: mca_mca_bin_89263_contig_106256_1948_1214

10. Acylamide aminohydrolase, EC 3.5.1.4
   H2O + Benzamide -> NH3 + Benzoate  (cytosol)
   Genes: mca_mca_bin_89263_contig_106256_1948_1214

11. Monocarboxylic acid amide amidohydrolase, EC 3.5.1.4
   H2O + Monocarboxylic acid amide -> NH3 + Carboxylic acid  (cytosol)
   Genes: mca_mca_bin_89263_contig_106256_1948_1214

12. Nicotinamidase, EC 3.5.1.4
   H2O + Nicotinamide -> NH3 + Niacin  (cytosol)
   Genes: mca_mca_bin_89263_contig_106256_1948_1214

Subsystem: map00360